S50_minglc_871_04-11-2021 (andreas-wagner-uzh/community-assembly-2022): Alanine, aspartate and glutamate metabolism
Organism: an organism or community that the file does not name
9 reactions.
The model file names no subsystems; reactions are grouped by the subsystem or pathway that their identifiers have in BiGG, VMH, KEGG or MetaCyc, so a group may be only a fragment of its pathway.

reaction | equation | compartment | EC | gene rule | PMID
L-Asparagine amidohydrolase | H2O + L-Asparagine → NH3 + L-Aspartate | cytosol | - | - | -
L-Alanine:2-oxo-acid aminotransferase | Oxaloacetate + L-Alanine ⇌ Pyruvate + L-Aspartate | cytosol | - | - | -
L-Glutamine:pyruvate aminotransferase | Pyruvate + L-Glutamine → L-Alanine + 2-Oxoglutaramate | cytosol | - | - | -
L-Alanine:glyoxylate aminotransferase | L-Alanine + glx → Pyruvate + Glycine | cytosol | - | - | -
2-Oxoglutaramate amidohydrolase | H2O + 2-Oxoglutaramate → NH3 + 2-Oxoglutarate | cytosol | - | - | -
L-Glutamate:NADP+ oxidoreductase (deaminating) | H2O + NADP + L-Glutamate ⇌ NADPH + NH3 + 2-Oxoglutarate + H+ | cytosol | - | - | -
L-Glutamate:NAD+ oxidoreductase (deaminating) | H2O + NAD + L-Glutamate ⇌ NADH + NH3 + 2-Oxoglutarate + H+ | cytosol | - | - | -
N-Carbamoyl-L-aspartate amidohydrolase | H2O + cbasp → CO2 + NH3 + L-Aspartate | cytosol | - | - | -
N-Acetyl-L-aspartate amidohydrolase | H2O + N-Acetyl-L-aspartate → Acetate + L-Aspartate | cytosol | - | - | -